Styrene degradation in Fusobacterium nucleatum subsp. nucleatum (strain ATCC 25586 / CIP 101130 / JCM 8532 / LMG 13131)
Subsystem of Path2Models BMID000000141334, a genome-scale metabolic model of Fusobacterium nucleatum subsp. nucleatum (strain ATCC 25586 / CIP 101130 / JCM 8532 / LMG 13131). It holds 2 reactions and 3 genes.
The model assigns no subsystems; reactions are grouped by the KEGG pathway of their KEGG reaction, so a group may be only a fragment of its pathway. Arrows are two-way because the pipeline did not curate directions.

- (S)-lactate + acetyl-CoA(4-) ⇌ lactoyl-CoA(4-) + acetate in the intracellular. R05508 (EC 2.8.3.1), encoded by FN0814.
- acetate + acryloyl-CoA(4-) ⇌ acrylate + acetyl-CoA(4-) in the intracellular. R05509 (EC 2.8.3.12), encoded by FN0202 or FN0203.